One subsystem of Buchnera_aphidicola_str._APS_(Acyrthosiphon_pisum)_SEED_model (dengxiao01/model_contorl), a genome-scale metabolic model of Buchnera aphidicola str. APS (Acyrthosiphon pisum): 6 reactions and 6 genes.
The model file names no subsystems; reactions are grouped by the subsystem or pathway that their identifiers have in BiGG, VMH, KEGG or MetaCyc, so a group may be only a fragment of its pathway.

1. mnxr106766c3, EC 3.6.1.17
   P(1),P(4)-bis(uridin-5'-yl) tetraphosphate + H2O -> UTP + UMP + 6 H(+)  (cytoplasm)
   Genes: peg.343

2. mnxr146329c3, EC 1.17.4.1
   CDP + Thioredoxin -> dCDP + trdox + H2O  (cytoplasm)
   Genes: peg.177 and peg.178

3. mnxr146530c3, EC 1.6.4.5, 1.8.1.9
   NADP(+) + Thioredoxin <-> trdox + NADPH  (cytoplasm)
   Genes: peg.304

4. mnxr146335c3, EC 1.17.4.1
   UDP + Thioredoxin -> dUDP + trdox + H2O  (cytoplasm)
   Genes: peg.177 and peg.178

5. mnxr189682c3, EC 2.7.1.48
   CMP + IDP + H(+) <-> ITP + cytidine  (cytoplasm)
   Genes: peg.583

6. mnxr190283c3, EC 3.5.4.13
   CTP + H(+) + H2O -> UTP + NH4(+)  (cytoplasm)
   Genes: peg.109

Subsystem: Pyrimidine metabolism